A KEGG organism pathway
Organism: Ochrobactrum sp. BTU1 (Prokaryotes > Bacteria > Alphaproteobacteria > Ochrobactrum)
The steps and any description are KEGG's general ones. This genome's genes are matched to them by orthology.
Only part of this genome's gene assignments is listed here.

## Genes
- pnp (KMS41_11375): polyribonucleotide nucleotidyltransferase [K00962; EC 2.7.7.8]
- ruvC (KMS41_09085): crossover junction endodeoxyribonuclease RuvC [K01159; EC 3.1.21.10]
- dnaG (KMS41_07355): DNA primase [K02316; EC 2.7.7.101]
- polA (KMS41_00615): DNA polymerase I [K02335; EC 2.7.7.7]
- dnaE (KMS41_03960): DNA polymerase III subunit alpha [K02337; EC 2.7.7.7]
- dnaN (KMS41_00010): DNA polymerase III subunit beta [K02338; EC 2.7.7.7]
- holA (KMS41_10670): DNA polymerase III subunit delta [K02340; EC 2.7.7.7]
- dnaQ (KMS41_10750): DNA polymerase III subunit epsilon [K02342; EC 2.7.7.7]
- ssb (KMS41_05520): single-strand DNA-binding protein [K03111]
- ruvB (KMS41_09075): holliday junction DNA helicase RuvB [K03551; EC 5.6.2.4]
- recA (KMS41_06015): recombination protein RecA [K03553]
- recO (KMS41_03160): DNA repair protein RecO (recombination protein O) [K03584]
- recF (KMS41_00015): DNA replication and repair protein RecF [K03629]
- recN (KMS41_07035): DNA repair protein RecN (Recombination protein N) [K03631]
- recQ (KMS41_23060): ATP-dependent DNA helicase RecQ [K03654; EC 5.6.2.4]
- recG (KMS41_13960): ATP-dependent DNA helicase RecG [K03655; EC 5.6.2.4]
- recJ (KMS41_06340): single-stranded-DNA-specific exonuclease [K07462; EC 3.1.-.-]
- addA (KMS41_10925): ATP-dependent helicase/nuclease subunit A [K16898; EC 5.6.2.4, 3.1.-.-]
- addB (KMS41_10920): ATP-dependent helicase/nuclease subunit B [K16899; EC 5.6.2.4, 3.1.-.-]

Name of this pathway: Homologous recombination - Ochrobactrum sp. BTU1
KEGG pathway occ03440
Class: Genetic Information Processing > Replication and repair

Homologous recombination (HR) is essential for the accurate repair of DNA double-strand breaks (DSBs), potentially lethal lesions. HR takes place in the late S-G2 phase of the cell cycle and involves the generation of a single-stranded region of DNA, followed by strand invasion, formation of a Holliday junction, DNA synthesis using the intact strand as a template, branch migration and resolution. It is investigated that RecA/Rad51 family proteins play a central role. The breast cancer susceptibility protein Brca2 and the RecQ helicase BLM (Bloom syndrome mutated) are tumor suppressors that maintain genome integrity, at least in part, through HR.
